Methane metabolism in Staphylococcus sp. SM9054
Subsystem of 2807624.3 (emmamglass/PATHGENN), a genome-scale metabolic model of Staphylococcus sp. SM9054. It holds 10 reactions and 11 genes.
The model file names no subsystems; reactions are grouped by the subsystem or pathway that their identifiers have in BiGG, VMH, KEGG or MetaCyc, so a group may be only a fragment of its pathway.
The model names genes by KEGG entries, such as sau:SA1927. These are probably homologs, not this organism's own genes.

1. Fructose-Bisphosphate Aldolase, Putative, EC 4.1.2.13
   Glyceraldehyde3-phosphate + Glycerone-phosphate <=> D-fructose-1,6-bisphosphate  (cytosol)
   Genes: sau:SA1927 or sau:SA2399

2. Fructose-1,6-Bisphosphatase, Putative / D-Fructose-1,6-Bisphosphate 1-Phosphohydrolase, Putative / Fbpase, Putative, EC 3.1.3.11
   D-fructose-1,6-bisphosphate + H2O <=> D-fructose-6-phosphate + Phosphate  (cytosol)
   Genes: sac:SACOL2527

3. Phosphofructokinase, EC 2.7.1.11
   ATP + D-fructose-6-phosphate <=> ADP + H+ + D-fructose-1,6-bisphosphate  (cytosol)
   Genes: sah:SaurJH1_1789

4. D-Arabino-Hex-3-Ulose-6-Phosphate Isomerase, EC 5.3.1.27
   D-arabino-6-Phospho-hex-3-ulose <=> D-fructose-6-phosphate  (cytosol)
   Genes: sau:SA0529

5. Methylamine:L-glutamate N-methyltransferase, EC 2.1.1.21
   Methanamine + L-Glutamate <=> N-Methyl-L-glutamate + NH3  (cytosol)
   Genes: gah:GAH_01669 or metk:FVF72_03330

6. S-FORMYLGLUTATHIONE-HYDROLASE-RXN, EC 3.1.2.12
   S-Formylglutathione + H2O <=> GSH + Formate + H+  (cytosol)
   Genes: elo:EC042_0392

7. (2S)-Lactyl-2-Diphospho-5'-Guanosine:7,8-Didemethyl-8-Hydroxy-5-Deazariboflavin Lactylphosphotransferase, EC 2.7.8.28
   7,8-didemethyl-8-hydroxy-5-deazariboflavin + lactyl-(2)-diphospho-(5')-guanosine => 10-[(2S,3S,4R)-5-{[(1S)-1-carboxylatoethyl phosphonato]oxy}-2,3,4-trihydroxypentyl]-8-hydroxy- 2,4-dioxo-2H,3H,4H,10H-pyrimido[4,5-b]quinolin-3-ide + H+ + GMP  (cytosol)
   Genes: msi:Msm_0974

8. L-glutamate:coenzyme F420-0 ligase (GDP-forming), EC 6.3.2.31
   10-[(2S,3S,4R)-5-{[(1S)-1-carboxylatoethyl phosphonato]oxy}-2,3,4-trihydroxypentyl]-8-hydroxy- 2,4-dioxo-2H,3H,4H,10H-pyrimido[4,5-b]quinolin-3-ide + L-Glutamate + GTP => Coenzyme F420-1 + Phosphate + GDP + H+  (cytosol)
   Genes: sauo:BV401_19200

9. L-glutamate:coenzyme F420-1 ligase (GDP-forming), EC 6.3.2.34
   Coenzyme F420-1 + L-Glutamate + GTP => Coenzyme F420 + Phosphate + GDP + H+  (cytosol)
   Genes: sauo:BV401_19200

10. 5,10-methylenetetrahydromethanopterin:glycine hydroxymethyltransferase, EC 2.1.2.-, 2.1.2.1
   H4MPT + L-Serine <=> 5,10-Methylenetetrahydromethanopterin + H2O + Glycine  (cytosol)
   Genes: sau:SA1915

Genes: sac:SACOL2527, sau:SA1927, sau:SA2399, sauo:BV401_19200, gah:GAH_01669, metk:FVF72_03330, sah:SaurJH1_1789, sau:SA0529, elo:EC042_0392, msi:Msm_0974, sau:SA1915